Pathway: Benzoate degradation - Flavobacterium psychrophilum FPG3
KEGG pathway fpo00362
Organism: Flavobacterium psychrophilum FPG3 (Prokaryotes > Bacteria > Bacteroidota > Flavobacterium)
Genes are placed on KEGG's reference pathway by orthology. The organism may not use every step.
Only part of this genome's gene assignments is listed here.
Class: Metabolism > Xenobiotics biodegradation and metabolism

## Reactions
  Glutaryl-CoA => Crotonoyl-CoA. Glutaryl-CoA + Electron-transferring flavoprotein <=> Crotonoyl-CoA + Reduced electron-transferring flavoprotein + CO2 (R02488, EC 1.3.8.6). Catalysed by glutaryl-CoA dehydrogenase: FPG3_01880.
  Acetoacetyl-CoA => Acetyl-CoA. 2 Acetyl-CoA <=> CoA + Acetoacetyl-CoA (R00238, EC 2.3.1.9). Catalysed by acetyl-CoA C-acetyltransferase: FPG3_06250.
